iECO103_1326 (pascalaldo/bigg_models_data): Transport, Inner Membrane (part 1 of 2)
Organism: an organism or community that the file does not name
325 reactions and 242 genes.
The model file names no subsystems; reactions are grouped by the subsystem or pathway that their identifiers have in BiGG, VMH, KEGG or MetaCyc, so a group may be only a fragment of its pathway.

- 1,2-Diacyl-sn-glycerol (didodecanoyl, n-C12:0) [periplasm] → 1,2-Diacyl-sn-glycerol (didodecanoyl, n-C12:0) [cytosol]. 1,2 diacylglycerol transport via flipping (periplasm to cytoplasm, n-C12:0), no gene assigned.
- 1,2-Diacyl-sn-glycerol (ditetradecanoyl, n-C14:0) [periplasm] → 1,2-Diacyl-sn-glycerol (ditetradecanoyl, n-C14:0) [cytosol]. 1,2 diacylglycerol transport via flipping (periplasm to cytoplasm, n-C14:0), no gene assigned.
- 1,2-Diacyl-sn-glycerol (ditetradec-7-enoyl, n-C14:1) [periplasm] → 1,2-Diacyl-sn-glycerol (ditetradec-7-enoyl, n-C14:1) [cytosol]. 1,2 diacylglycerol transport via flipping (periplasm to cytoplasm, n-C14:1), no gene assigned.
- 1,2-Diacyl-sn-glycerol (dihexadecanoyl, n-C16:0) [periplasm] → 1,2-Diacyl-sn-glycerol (dihexadecanoyl, n-C16:0) [cytosol]. 1,2 diacylglycerol transport via flipping (periplasm to cytoplasm, n-C16:0), no gene assigned.
- 1,2-Diacyl-sn-glycerol (dihexadec-9-enoyl, n-C16:1) [periplasm] → 1,2-Diacyl-sn-glycerol (dihexadec-9-enoyl, n-C16:1) [cytosol]. 1,2 diacylglycerol transport via flipping (periplasm to cytoplasm, n-C16:1), no gene assigned.
- 1,2-Diacyl-sn-glycerol (dioctadecanoyl, n-C18:0) [periplasm] → 1,2-Diacyl-sn-glycerol (dioctadecanoyl, n-C18:0) [cytosol]. 1,2 diacylglycerol transport via flipping (periplasm to cytoplasm, n-C18:0), no gene assigned.
- 1,2-Diacyl-sn-glycerol (dioctadec-11-enoyl, n-C18:1) [periplasm] → 1,2-Diacyl-sn-glycerol (dioctadec-11-enoyl, n-C18:1) [cytosol]. 1,2 diacylglycerol transport via flipping (periplasm to cytoplasm, n-C18:1), no gene assigned.
- (R)-Propane-1,2-diol [periplasm] ⇌ (R)-Propane-1,2-diol [cytosol]. (R)-Propane-1,2-diol facilitated transport (periplasm), no gene assigned.
- (S)-Propane-1,2-diol [periplasm] ⇌ (S)-Propane-1,2-diol [cytosol]. (S)-Propane-1,2-diol facilitated transport (periplasm), no gene assigned.
- 2,3-diaminopropionate [periplasm] + H+ [periplasm] → 2,3-diaminopropionate [cytosol] + H+ [cytosol]. 2,3-diaminopropionate transport in via proton symport, no gene assigned.
- 2-dodecanoyl-sn-glycerol 3-phosphate [periplasm] → 2-dodecanoyl-sn-glycerol 3-phosphate [cytosol]. 2-Acyl-sn-glycero-3-phosphatidate (n-C12:0) transporter via facilitated diffusion (periplasm), encoded by ECO103_3395.
- 2-tetradecanoyl-sn-glycerol 3-phosphate [periplasm] → 2-tetradecanoyl-sn-glycerol 3-phosphate [cytosol]. 2-Acyl-sn-glycero-3-phosphatidate (n-C14:0) transporter via facilitated diffusion (periplasm), encoded by ECO103_3395.
- 2-tetradec-7-enoyl-sn-glycerol 3-phosphate [periplasm] → 2-tetradec-7-enoyl-sn-glycerol 3-phosphate [cytosol]. 2-Acyl-sn-glycero-3-phosphatidate (n-C14:1) transporter via facilitated diffusion (periplasm), encoded by ECO103_3395.
- 2-hexadecanoyl-sn-glycerol 3-phosphate [periplasm] → 2-hexadecanoyl-sn-glycerol 3-phosphate [cytosol]. 2-Acyl-sn-glycero-3-phosphatidate (n-C16:0) transporter via facilitated diffusion (periplasm), encoded by ECO103_3395.
- 2-hexadec-9-enoyl-sn-glycerol 3-phosphate [periplasm] → 2-hexadec-9-enoyl-sn-glycerol 3-phosphate [cytosol]. 2-Acyl-sn-glycero-3-phosphatidate (n-C16:1) transporter via facilitated diffusion (periplasm), encoded by ECO103_3395.
- 2-octadecanoyl-sn-glycerol 3-phosphate [periplasm] → 2-octadecanoyl-sn-glycerol 3-phosphate [cytosol]. 2-Acyl-sn-glycero-3-phosphatidate (n-C18:0) transporter via facilitated diffusion (periplasm), encoded by ECO103_3395.
- 2-octadec-11-enoyl-sn-glycerol 3-phosphate [periplasm] → 2-octadec-11-enoyl-sn-glycerol 3-phosphate [cytosol]. 2-Acyl-sn-glycero-3-phosphatidate (n-C18:1) transporter via facilitated diffusion (periplasm), encoded by ECO103_3395.
- 2-Acyl-sn-glycero-3-phosphoethanolamine (n-C12:0) [periplasm] → 2-Acyl-sn-glycero-3-phosphoethanolamine (n-C12:0) [cytosol]. 2-Acyl-sn-glycero-3-phosphoethanolamine (n-C12:0) transporter via facilitated diffusion (periplasm), encoded by ECO103_3395.
- 2-Acyl-sn-glycero-3-phosphoethanolamine (n-C14:0) [periplasm] → 2-Acyl-sn-glycero-3-phosphoethanolamine (n-C14:0) [cytosol]. 2-Acyl-sn-glycero-3-phosphoethanolamine (n-C14:0) transporter via facilitated diffusion (periplasm), encoded by ECO103_3395.
- 2-Acyl-sn-glycero-3-phosphoethanolamine (n-C14:1) [periplasm] → 2-Acyl-sn-glycero-3-phosphoethanolamine (n-C14:1) [cytosol]. 2-Acyl-sn-glycero-3-phosphoethanolamine (n-C14:1) transporter via facilitated diffusion (periplasm), encoded by ECO103_3395.
- 2-Acyl-sn-glycero-3-phosphoethanolamine (n-C16:0) [periplasm] → 2-Acyl-sn-glycero-3-phosphoethanolamine (n-C16:0) [cytosol]. 2-Acyl-sn-glycero-3-phosphoethanolamine (n-C16:0) transporter via facilitated diffusion (periplasm), encoded by ECO103_3395.
- 2-Acyl-sn-glycero-3-phosphoethanolamine (n-C16:1) [periplasm] → 2-Acyl-sn-glycero-3-phosphoethanolamine (n-C16:1) [cytosol]. 2-Acyl-sn-glycero-3-phosphoethanolamine (n-C16:1) transporter via facilitated diffusion (periplasm), encoded by ECO103_3395.
- 2-Acyl-sn-glycero-3-phosphoethanolamine (n-C18:0) [periplasm] → 2-Acyl-sn-glycero-3-phosphoethanolamine (n-C18:0) [cytosol]. 2-Acyl-sn-glycero-3-phosphoethanolamine (n-C18:0) transporter via facilitated diffusion (periplasm), encoded by ECO103_3395.
- 2-Acyl-sn-glycero-3-phosphoethanolamine (n-C18:1) [periplasm] → 2-Acyl-sn-glycero-3-phosphoethanolamine (n-C18:1) [cytosol]. 2-Acyl-sn-glycero-3-phosphoethanolamine (n-C18:1) transporter via facilitated diffusion (periplasm), encoded by ECO103_3395.
- 2-Acyl-sn-glycero-3-phosphoglycerol (n-C12:0) [periplasm] → 2-Acyl-sn-glycero-3-phosphoglycerol (n-C12:0) [cytosol]. 2-Acyl-sn-glycero-3-phosphoglycerol (n-C12:0) transporter via facilitated diffusion (periplasm), encoded by ECO103_3395.
- 2-Acyl-sn-glycero-3-phosphoglycerol (n-C14:0) [periplasm] → 2-Acyl-sn-glycero-3-phosphoglycerol (n-C14:0) [cytosol]. 2-Acyl-sn-glycero-3-phosphoglycerol (n-C14:0) transporter via facilitated diffusion (periplasm), encoded by ECO103_3395.
- 2-Acyl-sn-glycero-3-phosphoglycerol (n-C14:1) [periplasm] → 2-Acyl-sn-glycero-3-phosphoglycerol (n-C14:1) [cytosol]. 2-Acyl-sn-glycero-3-phosphoglycerol (n-C14:1) transporter via facilitated diffusion (periplasm), encoded by ECO103_3395.
- 2-Acyl-sn-glycero-3-phosphoglycerol (n-C16:0) [periplasm] → 2-Acyl-sn-glycero-3-phosphoglycerol (n-C16:0) [cytosol]. 2-Acyl-sn-glycero-3-phosphoglycerol (n-C16:0) transporter via facilitated diffusion (periplasm), encoded by ECO103_3395.
- 2-Acyl-sn-glycero-3-phosphoglycerol (n-C16:1) [periplasm] → 2-Acyl-sn-glycero-3-phosphoglycerol (n-C16:1) [cytosol]. 2-Acyl-sn-glycero-3-phosphoglycerol (n-C16:1) transporter via facilitated diffusion (periplasm), encoded by ECO103_3395.
- 2-Acyl-sn-glycero-3-phosphoglycerol (n-C18:0) [periplasm] → 2-Acyl-sn-glycero-3-phosphoglycerol (n-C18:0) [cytosol]. 2-Acyl-sn-glycero-3-phosphoglycerol (n-C18:0) transporter via facilitated diffusion (periplasm), encoded by ECO103_3395.
- 2-Acyl-sn-glycero-3-phosphoglycerol (n-C18:1) [periplasm] → 2-Acyl-sn-glycero-3-phosphoglycerol (n-C18:1) [cytosol]. 2-Acyl-sn-glycero-3-phosphoglycerol (n-C18:1) transporter via facilitated diffusion (periplasm), encoded by ECO103_3395.
- 3-Hydroxypropanoate [cytosol] + H+ [cytosol] → 3-Hydroxypropanoate [periplasm] + H+ [periplasm]. 3-hydroxypropionate transport via proton symport (periplasm), no gene assigned.
- 5-Methylthio-D-ribose [cytosol] + H+ [cytosol] → 5-Methylthio-D-ribose [periplasm] + H+ [periplasm]. 5-Methylthio-D-ribose transport via proton symport (periplasm), no gene assigned.
- Acetaldehyde [periplasm] ⇌ Acetaldehyde [cytosol]. acetaldehyde reversible transport (periplasm), spontaneous (no gene).
- N-Acetyl-D-glucosamine [periplasm] + Phosphoenolpyruvate [cytosol] → N-Acetyl-D-glucosamine 6-phosphate [cytosol] + Pyruvate [cytosol]. N-Acetyl-D-glucosamine transport via PEP:Pyr PTS  (periplasm), encoded by (ECO103_2936 and ECO103_1146 and ECO103_2934 and ECO103_2935) or (ECO103_0675 and ECO103_2934 and ECO103_2935).
- H+ [periplasm] + Pyruvate [periplasm] ⇌ H+ [cytosol] + Pyruvate [cytosol]. pyruvate reversible transport via proton symport (periplasm), no gene assigned.
- N-Acetyl-D-mannosamine [periplasm] + Phosphoenolpyruvate [cytosol] → N-Acetyl-D-mannosamine 6-phosphate [cytosol] + Pyruvate [cytosol]. N-acetyl-D-mannosamine transport via PTS  (periplasm), encoded by ECO103_2007 and ECO103_2008 and ECO103_2009 and ECO103_2934 and ECO103_2935.
- N-Acetylmuramate [periplasm] + Phosphoenolpyruvate [cytosol] → N-acetylmuramate 6-phosphate [cytosol] + Pyruvate [cytosol]. N-acetylmuramate transport via PEP:Pyr PTS (periplasm), encoded by ECO103_2936 and ECO103_2947 and ECO103_2934 and ECO103_2935.
- N-Acetylneuraminate [periplasm] + H+ [periplasm] → N-Acetylneuraminate [cytosol] + H+ [cytosol]. N-acetylneuraminate proton symport (periplasm), encoded by ECO103_3965.
- O-Acetyl-L-serine [cytosol] → O-Acetyl-L-serine [periplasm]. O-Acetyl-L-serine export via facilitated transport, encoded by ECO103_3157 or ECO103_1671.
- Acetate [periplasm] + H+ [periplasm] ⇌ Acetate [cytosol] + H+ [cytosol]. acetate reversible transport via proton symport (periplasm), no gene assigned.
- Acetate [periplasm] + Sodium [periplasm] → Acetate [cytosol] + Sodium [cytosol]. Na+/Acetate symport (periplasm), encoded by ECO103_4818.
- Adenine [periplasm] + H+ [periplasm] ⇌ Adenine [cytosol] + H+ [cytosol]. adenine transport via proton symport (reversible) (periplasm), encoded by ECO103_4503 or ECO103_4444.
- Adenosine [periplasm] + H+ [periplasm] → Adenosine [cytosol] + H+ [cytosol]. adenosine transport in via proton symport (periplasm), encoded by ECO103_3547 or ECO103_2918.
- Adenosylcobalamin [periplasm] + ATP [cytosol] + H2O [cytosol] → Adenosylcobalamin [cytosol] + ADP [cytosol] + H+ [cytosol] + Phosphate [cytosol]. Adenosylcobalamin transport via ABC system (periplasm), encoded by ECO103_1855 and ECO103_1853 and ECO103_0158.
- 2-Oxoglutarate [periplasm] + H+ [periplasm] ⇌ 2-Oxoglutarate [cytosol] + H+ [cytosol]. 2-oxoglutarate reversible transport via symport (periplasm), encoded by ECO103_3166.
- D-Alanyl-D-alanine [periplasm] + ATP [cytosol] + H2O [cytosol] → ADP [cytosol] + D-Alanyl-D-alanine [cytosol] + H+ [cytosol] + Phosphate [cytosol]. D-alanyl-D-alanine (DalaDala) transport via ABC system (periplasm), encoded by (ECO103_1616 and ECO103_1615 and ECO103_1614 and ECO103_1613 and ECO103_1612) or (ECO103_4276 and ECO103_4275 and ECO103_4274 and ECO103_4273 and ECO103_4272).
- L-Alanine [periplasm] + ATP [cytosol] + H2O [cytosol] → ADP [cytosol] + L-Alanine [cytosol] + H+ [cytosol] + Phosphate [cytosol]. L-alanine transport via ABC system (periplasm), encoded by ECO103_4174 and ECO103_4175 and ECO103_4177 and ECO103_4180 and ECO103_4176.
- L-Alanine [periplasm] + H+ [periplasm] → L-Alanine [cytosol] + H+ [cytosol]. L-alanine transport in via proton symport (periplasm), encoded by ECO103_5007.
- L-Alanine [periplasm] + Sodium [periplasm] → L-Alanine [cytosol] + Sodium [cytosol]. L-alanine transport in via sodium symport (periplasm), encoded by ECO103_0008.
- Allantoin [periplasm] + H+ [periplasm] ⇌ Allantoin [cytosol] + H+ [cytosol]. allantoin transport in via proton symport (periplasm), encoded by ECO103_0483.
- D-Allose [periplasm] + ATP [cytosol] + H2O [cytosol] → ADP [cytosol] + D-Allose [cytosol] + H+ [cytosol] + Phosphate [cytosol]. D-allose transport via ABC system (periplasm), encoded by ECO103_4839 and ECO103_4841 and ECO103_4838.
- Aerobactin [periplasm] + ATP [cytosol] + H2O [cytosol] → ADP [cytosol] + Aerobactin [cytosol] + H+ [cytosol] + Phosphate [cytosol]. aerobactin transport via ABC system (periplasm), encoded by ECO103_0153 and ECO103_0151 and ECO103_0152.
- Arbutin [periplasm] + Phosphoenolpyruvate [cytosol] → Arbutin 6-phosphate [cytosol] + Pyruvate [cytosol]. arbutin transport via PEP:Pyr PTS (periplasm), encoded by (ECO103_4436 and ECO103_2934 and ECO103_2935) or (ascF and ECO103_2934 and ECO103_2935).
- L-Ascorbate [periplasm] + Phosphoenolpyruvate [cytosol] → L-ascorbate-6-phosphate [cytosol] + Pyruvate [cytosol]. L-ascorbate transport via PEP:Pyr PTS (periplasm), encoded by ECO103_2934 and ECO103_2935 and ECO103_4988 and ECO103_4987 and ECO103_4986.
- L-Asparagine [periplasm] + ATP [cytosol] + H2O [cytosol] → ADP [cytosol] + L-Asparagine [cytosol] + H+ [cytosol] + Phosphate [cytosol]. L-asparagine transport via ABC system (periplasm), no gene assigned.
- L-Asparagine [periplasm] + H+ [periplasm] ⇌ L-Asparagine [cytosol] + H+ [cytosol]. L-asparagine reversible transport via proton symport (periplasm), encoded by ECO103_1584.
- arsenite [cytosol] + ATP [cytosol] + H2O [cytosol] → ADP [cytosol] + arsenite [periplasm] + H+ [cytosol] + Phosphate [cytosol]. arsenite efflux via ATP hydrolysis (periplasm) (EC 3.6.3.16), encoded by ECO103_4229.
- L-Aspartate [periplasm] + ATP [cytosol] + H2O [cytosol] → ADP [cytosol] + L-Aspartate [cytosol] + H+ [cytosol] + Phosphate [cytosol]. L-aspartate transport via ABC system (periplasm) (EC 3.6.3.21), encoded by ECO103_0662 and ECO103_0661 and ECO103_0660 and ECO103_0659.
- L-Aspartate [periplasm] + 2 H+ [periplasm] → L-Aspartate [cytosol] + 2 H+ [cytosol]. Aspartate transport via proton symport (2 H) (periplasm), encoded by ECO103_4256.
- L-Aspartate [periplasm] + 3 H+ [periplasm] → L-Aspartate [cytosol] + 3 H+ [cytosol]. L-asparate transport via proton symport (3 H) (periplasm), encoded by ECO103_4933 or ECO103_4875.
- L-Aspartate [periplasm] + H+ [periplasm] → L-Aspartate [cytosol] + H+ [cytosol]. L-aspartate transport in via proton symport (periplasm), encoded by ECO103_4828.
- beta-Alanine [periplasm] + H+ [periplasm] → beta-Alanine [cytosol] + H+ [cytosol]. beta-alanine transport in via proton symport (periplasm), encoded by ECO103_5007.
- Biotin [periplasm] + H+ [periplasm] → Biotin [cytosol] + H+ [cytosol]. Biotin transport via proton symport (periplasm), no gene assigned.
- ATP [cytosol] + butanesulfonate [periplasm] + H2O [cytosol] → ADP [cytosol] + butanesulfonate [cytosol] + H+ [cytosol] + Phosphate [cytosol]. butanesulfonate transport via ABC system (periplasm), encoded by (ECO103_0981 and ECO103_0978 and ECO103_0979) or (ECO103_0344 and ECO103_0345 and ECO103_0346).
- ATP [cytosol] + Cobinamide [periplasm] + H2O [cytosol] → ADP [cytosol] + Cobinamide [cytosol] + H+ [cytosol] + Phosphate [cytosol]. Cobinamide transport via ABC system (uptake, periplasm) (EC 3.6.3.33), encoded by ECO103_1855 and ECO103_1853 and ECO103_0158.
- ATP [cytosol] + Cob(I)alamin [periplasm] + H2O [cytosol] → ADP [cytosol] + Cob(I)alamin [cytosol] + H+ [cytosol] + Phosphate [cytosol]. Cob(1)alamin transport via ABC system (periplasm) (EC 3.6.3.33), encoded by ECO103_1855 and ECO103_1853 and ECO103_0158.
- ATP [cytosol] + Cys-Gly [periplasm] + H2O [cytosol] → ADP [cytosol] + Cys-Gly [cytosol] + H+ [cytosol] + Phosphate [cytosol]. L-Cysteinylglycine (Cys-Gly) transport via ABC system (periplasm), encoded by ECO103_4276 and ECO103_4275 and ECO103_4274 and ECO103_4273 and ECO103_4272.
- ATP [cytosol] + Choline [periplasm] + H2O [cytosol] → ADP [cytosol] + Choline [cytosol] + H+ [cytosol] + Phosphate [cytosol]. choline transport via ABC system (periplasm), encoded by ECO103_2604 and ECO103_2605 and ECO103_2606 and ECO103_2607.
- Choline [periplasm] + H+ [periplasm] → Choline [cytosol] + H+ [cytosol]. choline transport via proton symport (periplasm), encoded by ECO103_0291 or ECO103_1990.
- N,N'-diacetylchitobiose [periplasm] + Phosphoenolpyruvate [cytosol] → diacetylchitobiose-6-phosphate [cytosol] + Pyruvate [cytosol]. chitobiose transport via PEP:Pyr PTS (periplasm), encoded by ECO103_2935.
- CO2 [periplasm] ⇌ CO2 [cytosol]. CO2 transporter via diffusion (periplasm), spontaneous (no gene).
- ATP [cytosol] + coprogen [periplasm] + H2O [cytosol] → ADP [cytosol] + coprogen [cytosol] + H+ [cytosol] + Phosphate [cytosol]. coprogen transport via ABC system (periplasm), encoded by ECO103_0153 and ECO103_0151 and ECO103_0152.
- ATP [cytosol] + L-Carnitine [periplasm] + H2O [cytosol] → ADP [cytosol] + L-Carnitine [cytosol] + H+ [cytosol] + Phosphate [cytosol]. L-carnitine transport via ABC system (periplasm), encoded by ECO103_3218 and ECO103_3219 and ECO103_3220.
- L-Carnitine [periplasm] + H+ [periplasm] ⇌ L-Carnitine [cytosol] + H+ [cytosol]. L-carnitine outward transport (H+ antiport), encoded by ECO103_4863.
- L-Carnitine [periplasm] + gamma-butyrobetaine [cytosol] → L-Carnitine [cytosol] + gamma-butyrobetaine [periplasm]. Carnitine/butyrobetaine antiporter (periplasm), encoded by ECO103_0042.
- Cytosine [periplasm] + H+ [periplasm] → Cytosine [cytosol] + H+ [cytosol]. cytosine transport in via proton symport (periplasm), encoded by ECO103_0318.
- ATP [cytosol] + crotonobetaine [periplasm] + H2O [cytosol] → ADP [cytosol] + crotonobetaine [cytosol] + H+ [cytosol] + Phosphate [cytosol]. crotonobetaine transport via ABC system (periplasm), encoded by ECO103_3218 and ECO103_3219 and ECO103_3220.
- crotonobetaine [periplasm] + H+ [periplasm] ⇌ crotonobetaine [cytosol] + H+ [cytosol]. cronobetaine outward transport (H+ antiport), encoded by ECO103_4863.
- Cyanate [periplasm] + H+ [periplasm] → Cyanate [cytosol] + H+ [cytosol]. Cyanate transport via proton symport (periplasm), encoded by ECO103_0323.
- ATP [cytosol] + D-Cysteine [periplasm] + H2O [cytosol] → ADP [cytosol] + D-Cysteine [cytosol] + H+ [cytosol] + Phosphate [cytosol]. D-cysteine uptake via ABC system (periplasm), no gene assigned.
- Cytidine [periplasm] + H+ [periplasm] → Cytidine [cytosol] + H+ [cytosol]. cytidine transport in via proton symport (periplasm), encoded by ECO103_2918 or ECO103_3547.
- Deoxyadenosine [periplasm] + H+ [periplasm] → Deoxyadenosine [cytosol] + H+ [cytosol]. deoxyadenosine transport in via proton symport (periplasm), encoded by ECO103_3547 or ECO103_2918.
- D-Alanine [periplasm] + H+ [periplasm] → D-Alanine [cytosol] + H+ [cytosol]. D-alanine transport in via proton symport (periplasm), encoded by ECO103_5007.
- meso-2,6-Diaminoheptanedioate [periplasm] + ATP [cytosol] + H2O [cytosol] → meso-2,6-Diaminoheptanedioate [cytosol] + ADP [cytosol] + H+ [cytosol] + Phosphate [cytosol]. M-diaminopimelic acid ABC transport (periplasm), no gene assigned.
- Deoxycytidine [periplasm] + H+ [periplasm] → Deoxycytidine [cytosol] + H+ [cytosol]. deoxycytidine transport in via proton symport (periplasm), encoded by ECO103_2918 or ECO103_3547.
- 2-Dehydro-3-deoxy-D-gluconate [periplasm] + H+ [periplasm] ⇌ 2-Dehydro-3-deoxy-D-gluconate [cytosol] + H+ [cytosol]. 2-dehydro-3-deoxy-D-gluconate transport via proton symport, reversible (periplasm), encoded by ECO103_4618.
- Deoxyguanosine [periplasm] + H+ [periplasm] → Deoxyguanosine [cytosol] + H+ [cytosol]. deoxyguanosine transport in via proton symport (periplasm), encoded by ECO103_3547.
- Dihydroxyacetone [periplasm] ⇌ Dihydroxyacetone [cytosol]. Dihydroxyacetone transport via facilitated diffusion (periplasm), no gene assigned.
- Deoxyinosine [periplasm] + H+ [periplasm] → Deoxyinosine [cytosol] + H+ [cytosol]. deoxyinosine transport in via proton symport (periplasm), encoded by ECO103_3547.
- Dimethyl sulfoxide [periplasm] ⇌ Dimethyl sulfoxide [cytosol]. Dimethyl sulfoxide transport via diffusion (periplasm), spontaneous (no gene).
- H+ [periplasm] + D-Serine [periplasm] → H+ [cytosol] + D-Serine [cytosol]. D-serine transport in via proton symport (periplasm), encoded by ECO103_5007.
- Deoxyuridine [periplasm] + H+ [periplasm] → Deoxyuridine [cytosol] + H+ [cytosol]. deoxyuridine transport in via proton symport (periplasm), encoded by ECO103_3547 or ECO103_2918.
- Ethanolamine [periplasm] + H+ [periplasm] → Ethanolamine [cytosol] + H+ [cytosol]. ethanolamine transport in via proton symport, no gene assigned.
- ATP [cytosol] + ethanesulfonate [periplasm] + H2O [cytosol] → ADP [cytosol] + ethanesulfonate [cytosol] + H+ [cytosol] + Phosphate [cytosol]. ethanesulfonate transport via ABC system (periplasm), encoded by ECO103_0981 and ECO103_0978 and ECO103_0979.
- Ethanol [periplasm] ⇌ Ethanol [cytosol]. ethanol reversible transport via diffusion (periplasm), spontaneous (no gene).
- D-Fructose 6-phosphate [periplasm] + 2 Phosphate [cytosol] → D-Fructose 6-phosphate [cytosol] + 2 Phosphate [periplasm]. Fructose-6-phosphate transport via phosphate antiport (periplasm), encoded by ECO103_4491.
- Formaldehyde [periplasm] ⇌ Formaldehyde [cytosol]. formaldehyde transport via diffusion (periplasm), spontaneous (no gene).
- Enterochelin [cytosol] + H+ [periplasm] → Enterochelin [periplasm] + H+ [cytosol]. enterochelin transport (secretion), encoded by ECO103_0599.
- fructoselysine [periplasm] + H+ [periplasm] → fructoselysine [cytosol] + H+ [cytosol]. Fructoselysine transport via proton symport (periplasm), encoded by ECO103_4089.
- D-Fructuronate [periplasm] + H+ [periplasm] ⇌ D-Fructuronate [cytosol] + H+ [cytosol]. D-fructuronate transport via proton symport, reversible (periplasm), encoded by ECO103_5102.
- D-Fructose [periplasm] + Phosphoenolpyruvate [cytosol] → D-Fructose 6-phosphate [cytosol] + Pyruvate [cytosol]. Fructose transport via PEP:Pyr PTS (f6p generating) (periplasm), encoded by ECO103_2007 and ECO103_2008 and ECO103_2009 and ECO103_2934 and ECO103_2935.
- D-Fructose [periplasm] + Phosphoenolpyruvate [cytosol] → D-Fructose 1-phosphate [cytosol] + Pyruvate [cytosol]. D-fructose transport via PEP:Pyr PTS (periplasm), encoded by ECO103_2642 and ECO103_2644 and ECO103_2934 and ECO103_2935.
- L-Fucose [periplasm] + H+ [periplasm] ⇌ L-Fucose [cytosol] + H+ [cytosol]. L-fucose transport via proton symport (periplasm), encoded by ECO103_3344.
- Fumarate [periplasm] + 2 H+ [periplasm] → Fumarate [cytosol] + 2 H+ [cytosol]. Fumarate transport via proton symport (2 H) (periplasm), encoded by ECO103_4256.
- Fumarate [periplasm] + 3 H+ [periplasm] → Fumarate [cytosol] + 3 H+ [cytosol]. Fumarate transport via proton symport (3 H) (periplasm), encoded by ECO103_4933 or ECO103_4875 or ECO103_0629.
- ATP [cytosol] + sn-Glycero-3-phosphocholine [periplasm] + H2O [cytosol] → ADP [cytosol] + sn-Glycero-3-phosphocholine [cytosol] + H+ [cytosol] + Phosphate [cytosol]. sn-glycerol-3-phosphocholine transport via ABC system (periplasm), encoded by ECO103_4172 and ECO103_4173 and ECO103_4170 and ECO103_4171.
- ATP [cytosol] + sn-Glycero-3-phosphoethanolamine [periplasm] + H2O [cytosol] → ADP [cytosol] + sn-Glycero-3-phosphoethanolamine [cytosol] + H+ [cytosol] + Phosphate [cytosol]. sn-glycerol-3-phosphoethanolamine transport via ABC system (periplasm), encoded by ECO103_4172 and ECO103_4173 and ECO103_4170 and ECO103_4171.
- ATP [cytosol] + Glycerophosphoglycerol [periplasm] + H2O [cytosol] → ADP [cytosol] + Glycerophosphoglycerol [cytosol] + H+ [cytosol] + Phosphate [cytosol]. sn-glycerol-3-phosphoglycerol transport via ABC system (periplasm), encoded by ECO103_4172 and ECO103_4173 and ECO103_4170 and ECO103_4171.
- ATP [cytosol] + sn-Glycero-3-phospho-1-inositol [periplasm] + H2O [cytosol] → ADP [cytosol] + sn-Glycero-3-phospho-1-inositol [cytosol] + H+ [cytosol] + Phosphate [cytosol]. sn-glycerol-3-phosphoethanolamine transport via ABC system (periplasm), encoded by ECO103_4172 and ECO103_4173 and ECO103_4170 and ECO103_4171.
- ATP [cytosol] + Glycerophosphoserine [periplasm] + H2O [cytosol] → ADP [cytosol] + Glycerophosphoserine [cytosol] + H+ [cytosol] + Phosphate [cytosol]. sn-glycerol-3-phosphoserine transport via ABC system (periplasm), encoded by ECO103_4172 and ECO103_4173 and ECO103_4170 and ECO103_4171.
- D-Glucose 6-phosphate [periplasm] + 2 Phosphate [cytosol] → D-Glucose 6-phosphate [cytosol] + 2 Phosphate [periplasm]. Glucose-6-phosphate transport via phosphate antiport (periplasm), encoded by ECO103_4491.
- L-Galactonate [periplasm] + H+ [periplasm] → L-Galactonate [cytosol] + H+ [cytosol]. L-galactonate transport via proton symport (periplasm), encoded by ECO103_5140.
- D-Galactonate [periplasm] + H+ [periplasm] → D-Galactonate [cytosol] + H+ [cytosol]. D-galactonate transport via proton symport (periplasm), encoded by ECO103_4467.
- D-Galactarate [periplasm] + H+ [periplasm] ⇌ D-Galactarate [cytosol] + H+ [cytosol]. D-galactarte transport via proton symport, reversible (periplasm), encoded by ECO103_3332 or ECO103_3872.
- Galactitol [periplasm] + Phosphoenolpyruvate [cytosol] → Galactitol 1-phosphate [cytosol] + Pyruvate [cytosol]. Galactitol transport via PEP:Pyr PTS (periplasm), encoded by ECO103_2568 and ECO103_2567 and ECO103_2566 and ECO103_2934 and ECO103_2935.
- D-Galacturonate [periplasm] + H+ [periplasm] ⇌ D-Galacturonate [cytosol] + H+ [cytosol]. D-galacturonate transport via proton symport, reversible (periplasm), encoded by ECO103_3838.
- ATP [cytosol] + D-Galactose [periplasm] + H2O [cytosol] → ADP [cytosol] + D-Galactose [cytosol] + H+ [cytosol] + Phosphate [cytosol]. D-galactose transport via ABC system (periplasm) (EC 3.6.3.17), encoded by (ECO103_2624 and ECO103_2625 and ECO103_2623) or (ECO103_5027 and ECO103_5024 and ECO103_5025 and ECO103_5026).
- D-Galactose [periplasm] + H+ [periplasm] → D-Galactose [cytosol] + H+ [cytosol]. D-galactose transport in via proton symport (periplasm), encoded by ECO103_3523.
- D-Glucosamine 6-phosphate [periplasm] + 2 Phosphate [cytosol] → D-Glucosamine 6-phosphate [cytosol] + 2 Phosphate [periplasm]. D-Glucosamine 6-phosphate transport via phosphate antiport (periplasm), encoded by ECO103_4491.
- D-Glucosamine [periplasm] + Phosphoenolpyruvate [cytosol] → D-Glucosamine 6-phosphate [cytosol] + Pyruvate [cytosol]. D-glucosamine transport via PEP:Pyr PTS (periplasm), encoded by ECO103_2007 and ECO103_2008 and ECO103_2009 and ECO103_2934 and ECO103_2935.
- D-Gluconate [periplasm] + H+ [periplasm] ⇌ D-Gluconate [cytosol] + H+ [cytosol]. D-gluconate transport via proton symport, reversible (periplasm), encoded by ECO103_5102 or ECO103_4158 or ECO103_4133.
- D-Glucarate [periplasm] + H+ [periplasm] ⇌ D-Glucarate [cytosol] + H+ [cytosol]. D-glucarate transport via proton symport, reversible (periplasm), encoded by ECO103_3872 or ECO103_3332.
- D-Glucuronate [periplasm] + H+ [periplasm] ⇌ D-Glucuronate [cytosol] + H+ [cytosol]. D-glucuronate transport via proton symport, reversible (periplasm), encoded by ECO103_4618 or ECO103_3838.
- ATP [cytosol] + D-Glucose [periplasm] + H2O [cytosol] → ADP [cytosol] + D-Glucose [cytosol] + H+ [cytosol] + Phosphate [cytosol]. D-glucose transport via ABC system (periplasm) (EC 3.6.3.17), encoded by ECO103_2624 and ECO103_2625 and ECO103_2623.
- D-Glucose [periplasm] + Phosphoenolpyruvate [cytosol] → D-Glucose 6-phosphate [cytosol] + Pyruvate [cytosol]. D-glucose transport via PEP:Pyr PTS (periplasm), encoded by (ECO103_2936 and ECO103_1761 and ECO103_2934 and ECO103_2935) or (ECO103_2936 and ECO103_1146 and ECO103_2934 and ECO103_2935) or (ECO103_2007 and ECO103_2008 and ECO103_2009 and ECO103_2934 and ECO103_2935).
- D-Glucose [periplasm] + H+ [periplasm] → D-Glucose [cytosol] + H+ [cytosol]. D-glucose transport in via proton symport (periplasm), encoded by ECO103_3523.
- ATP [cytosol] + L-Glutamine [periplasm] + H2O [cytosol] → ADP [cytosol] + L-Glutamine [cytosol] + H+ [cytosol] + Phosphate [cytosol]. L-glutamine transport via ABC system (periplasm) (EC 3.6.3.21), encoded by ECO103_0847 and ECO103_0846 and ECO103_0845.
- ATP [cytosol] + L-Glutamate [periplasm] + H2O [cytosol] → ADP [cytosol] + L-Glutamate [cytosol] + H+ [cytosol] + Phosphate [cytosol]. L-glutamate transport via ABC system (periplasm) (EC 3.6.3.21), encoded by ECO103_0662 and ECO103_0661 and ECO103_0660 and ECO103_0659.
- 4-Aminobutanoate [cytosol] + L-Glutamate [periplasm] ⇌ 4-Aminobutanoate [periplasm] + L-Glutamate [cytosol]. 4-aminobutyrate/glutamate antiport (periplasm), encoded by ECO103_1619.
- 4-Aminobutanoate [periplasm] + H+ [periplasm] → 4-Aminobutanoate [cytosol] + H+ [cytosol]. 4-aminobutyrate transport in via proton symport (periplasm), encoded by ECO103_3204.
- L-Glutamate [periplasm] + H+ [periplasm] ⇌ L-Glutamate [cytosol] + H+ [cytosol]. L-glutamate transport via proton symport, reversible (periplasm), encoded by ECO103_4828.
- L-Glutamate [periplasm] + Sodium [periplasm] → L-Glutamate [cytosol] + Sodium [cytosol]. Na+/glutamate symport (periplasm), encoded by ECO103_4504.
- D-Glyceraldehyde [periplasm] ⇌ D-Glyceraldehyde [cytosol]. Glyceraldehyde facilitated diffusion (periplasm), encoded by ECO103_4601.
- ATP [cytosol] + Glycine betaine [periplasm] + H2O [cytosol] → ADP [cytosol] + Glycine betaine [cytosol] + H+ [cytosol] + Phosphate [cytosol]. Glycine betaine transport via ABC system (periplasm), encoded by ECO103_2604 and ECO103_2605 and ECO103_2606 and ECO103_2607.
- Glycine betaine [periplasm] + H+ [periplasm] → Glycine betaine [cytosol] + H+ [cytosol]. Glycine betaine transport via proton symport (periplasm), encoded by ECO103_1990 or ECO103_4863.
- ATP [cytosol] + Glycerol 2-phosphate [periplasm] + H2O [cytosol] → ADP [cytosol] + Glycerol 2-phosphate [cytosol] + H+ [cytosol] + Phosphate [cytosol]. sn-Glycerol 2-phosphate transport via ABC system (periplasm), encoded by ECO103_4172 and ECO103_4173 and ECO103_4170 and ECO103_4171.
- ATP [cytosol] + Glycerol 3-phosphate [periplasm] + H2O [cytosol] → ADP [cytosol] + Glycerol 3-phosphate [cytosol] + H+ [cytosol] + Phosphate [cytosol]. sn-Glycerol 3-phosphate transport via ABC system (periplasm) (EC 3.6.3.20), encoded by ECO103_4172 and ECO103_4173 and ECO103_4170 and ECO103_4171.
- Glycerol 3-phosphate [periplasm] + Phosphate [cytosol] → Glycerol 3-phosphate [cytosol] + Phosphate [periplasm]. Glycerol-3-phosphate : phosphate antiporter (periplasm), encoded by ECO103_2709.
- (R)-Glycerate [periplasm] + H+ [periplasm] ⇌ (R)-Glycerate [cytosol] + H+ [cytosol]. D-glycerate transport via proton symport, reversible (periplasm), encoded by ECO103_3332 or ECO103_3872.
- Glycolate [periplasm] + H+ [periplasm] ⇌ Glycolate [cytosol] + H+ [cytosol]. glycolate transport via proton symport, reversible (periplasm), encoded by ECO103_3651.
- Glycolate [periplasm] + Sodium [periplasm] → Glycolate [cytosol] + Sodium [cytosol]. glycolate transport via sodium symport (periplasm), encoded by ECO103_4818.
- Glycerol [cytosol] ⇌ Glycerol [periplasm]. glycerol transport via channel (periplasm), encoded by ECO103_4601 (can also be spontaneous).
- Glycine [periplasm] + H+ [periplasm] → Glycine [cytosol] + H+ [cytosol]. glycine transport in via proton symport (periplasm), encoded by ECO103_5007 or ECO103_1990.
- Glycine [periplasm] + Sodium [periplasm] → Glycine [cytosol] + Sodium [cytosol]. glycine transport in via sodium symport (periplasm), encoded by ECO103_0008.
- Guanosine [periplasm] + H+ [periplasm] → Guanosine [cytosol] + H+ [cytosol]. guanosine transport in via proton symport (periplasm), encoded by ECO103_3547.
- Guanine [periplasm] + H+ [periplasm] → Guanine [cytosol] + H+ [cytosol]. guanine transport in via proton symport (periplasm), encoded by ECO103_4503.
- Guanine [periplasm] ⇌ Guanine [cytosol]. Guanine transport via diffusion (periplasm), no gene assigned.
- H2O [periplasm] ⇌ H2O [cytosol]. H2O transport via diffusion (periplasm), encoded by ECO103_0919 (can also be spontaneous).
- Hydrogen sulfide [cytosol] → Hydrogen sulfide [periplasm]. h2s transport (periplasm), spontaneous (no gene).
- H2 [periplasm] ⇌ H2 [cytosol]. hydrogen transport diffusion (periplasm), spontaneous (no gene).
- 3-hydroxycinnamic acid [periplasm] + H+ [periplasm] ⇌ 3-hydroxycinnamic acid [cytosol] + H+ [cytosol]. 3-hydroxycinnamic acid transport via proton symport, reversible (periplasm), encoded by ECO103_0335.
- ATP [cytosol] + H2O [cytosol] + L-Histidine [periplasm] → ADP [cytosol] + H+ [cytosol] + L-Histidine [cytosol] + Phosphate [cytosol]. L-histidine transport via ABC system (periplasm) (EC 3.6.3.21), encoded by ECO103_2773 and ECO103_2771 and ECO103_2770 and ECO103_2772.
- H+ [periplasm] + L-Histidine [periplasm] ⇌ H+ [cytosol] + L-Histidine [cytosol]. L-histidine reversible transport via proton symport (periplasm), encoded by ECO103_0112.
- H+ [periplasm] + L-Homoserine [cytosol] → H+ [cytosol] + L-Homoserine [periplasm]. L-homoserineserine efflux via proton symport, encoded by ECO103_0849 or ECO103_4339.
- 3-(3-hydroxy-phenyl)propionate [periplasm] + H+ [periplasm] ⇌ 3-(3-hydroxy-phenyl)propionate [cytosol] + H+ [cytosol]. 3-(3-hydroxyphenyl)propionate transport via proton symport, reversible (periplasm), encoded by ECO103_0335.
- Hypoxanthine [periplasm] ⇌ Hypoxanthine [cytosol]. Hypoxanthine transport (periplasm), no gene assigned.
- ATP [cytosol] + H2O [cytosol] + L-Isoleucine [periplasm] → ADP [cytosol] + H+ [cytosol] + L-Isoleucine [cytosol] + Phosphate [cytosol]. L-isoleucine transport via ABC system (periplasm), encoded by ECO103_4174 and ECO103_4175 and ECO103_4177 and ECO103_4180 and ECO103_4176.
- H+ [periplasm] + L-Isoleucine [periplasm] ⇌ H+ [cytosol] + L-Isoleucine [cytosol]. L-isoleucine reversible transport via proton symport (periplasm), encoded by ECO103_0375.
- myo-Inositol [periplasm] + Sodium [periplasm] → myo-Inositol [cytosol] + Sodium [cytosol]. Na+/myo-inositol symporter (periplasm), encoded by ECO103_4478.
- H+ [periplasm] + Inosine [periplasm] → H+ [cytosol] + Inosine [cytosol]. inosine transport in via proton symport (periplasm), encoded by ECO103_3547.
- ATP [cytosol] + H2O [cytosol] + Isethionic acid [periplasm] → ADP [cytosol] + H+ [cytosol] + Isethionic acid [cytosol] + Phosphate [cytosol]. isethionate transport via ABC system (periplasm), encoded by (ECO103_0344 and ECO103_0345 and ECO103_0346) or (ECO103_0981 and ECO103_0978 and ECO103_0979).
- ATP [cytosol] + H2O [cytosol] + KDO(2)-lipid IV(A) [cytosol] → ADP [cytosol] + H+ [cytosol] + KDO(2)-lipid IV(A) [periplasm] + Phosphate [cytosol]. KDO(2)-lipid IV A transport via ABC system (periplasm), encoded by ECO103_0957.
- L-alanine-D-glutamate [periplasm] + H+ [periplasm] → L-alanine-D-glutamate [cytosol] + H+ [cytosol]. L-alanyl-D-glutamate transport in via proton symport (periplasm), encoded by ECO103_1775 or ECO103_4222 or ECO103_4882 or ECO103_0702.
- L-alanine-L-glutamate [periplasm] + H+ [periplasm] → L-alanine-L-glutamate [cytosol] + H+ [cytosol]. L-alanyl-L-glutamate transport in via proton symport (periplasm), encoded by ECO103_1775 or ECO103_4222 or ECO103_4882 or ECO103_0702.